panGardnerella_vaginalis (korem-lab/pymgpipe): Valine, leucine, and isoleucine metabolism
Organism: Gardnerella vaginalis
6 reactions.

1. Isoleucine Transaminase (ILETA), EC 2.6.1.42
   2-Oxoglutarate + L-isoleucine <=> 3-methyl-2-oxopentanoate + L-glutamate  (cytosol)

2. 2-oxoisovalerate dehydrogenase (acylating; 3-methyl-2-oxopentanoate) (OIVD3), EC 1.2.1, 1.2.1.25
   3-methyl-2-oxopentanoate + CoA + NAD+ => 2-methylbutanoyl-CoA(4-) + CO2 + NADH  (cytosol)

3. Leucine Transaminase (LEUTA), EC 2.6.1.42, 2.6.1.6, 2.6.1.67
   2-Oxoglutarate + L-leucine <=> 4-methyl-2-oxopentanoate + L-glutamate  (cytosol)

4. 2-oxoisovalerate dehydrogenase (acylating; 4-methyl-2-oxopentaoate) (OIVD1r), EC 1.2.1, 1.2.1.25
   4-methyl-2-oxopentanoate + CoA + NAD+ <=> CO2 + Isovaleryl-CoA + NADH  (cytosol)

5. Valine Transaminase (VALTA), EC 2.6.1.42, 2.6.1.6
   2-Oxoglutarate + L-valine <=> 3-methyl-2-oxobutanoate + L-glutamate  (cytosol)

6. 2-Methylacetyl-CoA thiolase (MACCOAT), EC 2.3.1.16, 2.3.1.9
   2-methylacetoacetyl-CoA(4-) + CoA => Acetyl-CoA + Propanoyl-CoA  (cytosol)